One subsystem of AGORA2 Escherichia coli KTE60, a genome-scale metabolic model of Escherichia coli KTE60, version 2.01: 34 reactions and 80 genes.

- Water + S-(2-Hydroxyacyl)glutathione <-> 2-Hydroxy carboxylate + Reduced glutathione in the cytosol. S-(2-Hydroxyacyl)glutathione hydrolase, encoded by WP_001327408.1.
- Reduced glutathione + methylglyoxal -> (R)-S-lactoylglutathionate(1-) in the cytosol. Lactoylglutathione Lyase (EC 4.4.1.5), encoded by A1SS_RS02150 or WP_001237802.1.
- Water + (R)-S-lactoylglutathionate(1-) -> Reduced glutathione + proton + D-lactate in the cytosol. Hydroxyacylglutathione Hydrolase (EC 3.1.2.6), encoded by (WP_001052735.1 or A1SS_RS09855) or WP_001327408.1.
- 2 Ferricytochrome c + D-lactate -> 2 Ferrocytochrome C + 2 proton + Pyruvate in the cytosol. D-Lactate dehydrogenase irreversible (EC 1.1.2.4, 1.1.2.5), encoded by WP_000097371.1 or A1SS_RS03335 or A1SS_RS19365.
- 2-Oxobutanoate + proton + Pyruvate -> (S)-2-Aceto-2-hydroxybutanoate + Carbon dioxide in the cytosol. 2-aceto-2-hydroxybutanoate synthase (EC 2.2.1.6), encoded by WP_000168476.1 or WP_000751634.1 or WP_001315617.1.
- D-lactate + Nicotinamide adenine dinucleotide <-> proton + Nicotinamide adenine dinucleotide - reduced + Pyruvate in the cytosol. D-Lactate Dehydrogenase (EC 1.1.1.28), encoded by (WP_000097371.1 or A1SS_RS19365 or A1SS_RS03335) or (A1SS_RS19365 or A1SS_RS03335 or WP_000097371.1).
- Coenzyme A + Pyruvate -> Acetyl-CoA + Formate in the cytosol. pyruvate formate lyase (EC 2.3.1.54), encoded by (A1SS_RS14755 or A1SS_RS10255 or A1SS_RS06690) or (A1SS_RS06310 or A1SS_RS06685 or A1SS_RS10250).
- Acetaldehyde + Coenzyme A + Nicotinamide adenine dinucleotide <-> Acetyl-CoA + proton + Nicotinamide adenine dinucleotide - reduced in the cytosol. acetaldehyde dehydrogenase (acetylating) (EC 1.2.1.10), encoded by A1SS_RS04050 or A1SS_RS17940.
- Acetyl-CoA + Carboxybiotin-carboxyl-carrier protein -> Holocarboxylase (biotin covalent bound to Lys residue of apoC) + Malonyl-CoA in the cytosol. Acetyl-CoA:carbon-dioxide ligase (ADP-forming) (EC 6.4.1.2), encoded by A1SS_RS20165 and A1SS_RS18495.
- Acetyl-CoA + Carbon dioxide + Reduced ferredoxin <-> Coenzyme A + Oxidized ferredoxin + proton + Pyruvate in the cytosol. Pyruvate-flavodoxin oxidoreductase (EC 1.2.7.-) (EC 1.2.7.1), encoded by A1SS_RS03350.
- Water + Pyruvate + Ubiquinone-8 -> Acetate + Carbon dioxide + Ubiquinol-8 in the cytosol. pyruvate oxidase (EC 1.2.2.2), encoded by A1SS_RS06450.
- Acetate + ATP <-> Acetyl phosphate + ADP in the cytosol. acetate kinase (EC 2.7.2.1), encoded by (A1SS_RS14750 or WP_000095707.1 or A1SS_RS18590) or (WP_001298325.1 or A1SS_RS14750).
- Acetyl phosphate + Water -> Acetate + proton + hydrogenphosphate in the cytosol. acylphosphatase (2) (EC 3.6.1.7), encoded by A1SS_RS06020.
- Acetate + Diphosphate -> Acetyl phosphate + hydrogenphosphate in the cytosol. Pyrophosphate:acetate phosphotransferase, encoded by A1SS_RS08755 or WP_000037984.1 or A1SS_RS11090 or WP_000661611.1 or A1SS_RS07920 or WP_000855367.1 or WP_000428627.1 or WP_000240546.1 or A1SS_RS21700.
- Acetyl-CoA + hydrogenphosphate <-> Acetyl phosphate + Coenzyme A in the cytosol. phosphotransacetylase (EC 2.3.1.8), encoded by WP_000584522.1 or A1SS_RS18585 or WP_000086709.1.
- proton + O2 + hydrogenphosphate + Pyruvate -> Acetyl phosphate + Carbon dioxide + Hydrogen peroxide in the cytosol. pyruvate oxidase (EC 1.2.3.3), encoded by WP_000815365.1.
- Formate + proton -> Carbon dioxide + Hydrogen in the cytosol. Formate-hydrogen lyase (EC 1.2.1.2, 1.12.1.2), no gene assigned.
- D-lactate + Ubiquinone-8 -> Pyruvate + Ubiquinol-8 in the cytosol. D-lactate dehydrogenase (EC 1.1.2.4), encoded by WP_000097371.1 or A1SS_RS19365 or A1SS_RS03335.
- (3S)-citramalyl-CoA(5-) <-> Water + itaconyl-CoA(5-) in the cytosol. L-Citramalyl-CoA hydro-lyase, encoded by A1SS_RS11785.
- Aminoacetaldehyde + Water + Nicotinamide adenine dinucleotide <-> Glycine + 2 proton + Nicotinamide adenine dinucleotide - reduced in the cytosol. aldehyde dehydrogenase (aminoacetaldehyde, nad[c]) (EC 1.2.1.3), encoded by WP_001075697.1 or WP_000153502.1 or WP_000115964.1 or WP_000183973.1.
- (R)-Acetoin <-> (S)-Acetoin in the cytosol. (R)-Acetoin racemase, encoded by WP_000816280.1 or A1SS_RS13470.
- Nicotinamide adenine dinucleotide + (S)-2-Hydroxyglutarate <-> 2-Oxoglutarate + proton + Nicotinamide adenine dinucleotide - reduced in the cytosol. (S)-alpha-hydroxyglutarate dehydrogenase, encoded by WP_001305290.1.
- Carbon dioxide + Nicotinamide adenine dinucleotide - reduced + Succinyl-CoA -> 2-Oxoglutarate + Coenzyme A + Nicotinamide adenine dinucleotide in the cytosol. 2-Oxogluterate synthase (EC 1.2.4.2, 1.8.1.4, 2.3.1.61), encoded by (A1SS_RS07140 or WP_001304713.1 or A1SS_RS22750) or A1SS_RS22740 or (A1SS_RS07135 or A1SS_RS22745).
- D-Glyceraldehyde + proton + Nicotinamide adenine dinucleotide - reduced <-> Glycerol + Nicotinamide adenine dinucleotide in the cytosol. alcohol dehydrogenase (glycerol) (EC 1.1.1.1), encoded by WP_000737369.1 or A1SS_RS07320 or A1SS_RS10630 or A1SS_RS12395 or A1SS_RS21610 or A1SS_RS04050 or WP_000234746.1 or A1SS_RS03005 or A1SS_RS08745 or WP_001528388.1.
- glycerone + Phosphoenolpyruvate -> Dihydroxyacetone phosphate + Pyruvate in the cytosol. Dihydroxyacetone phosphotransferase (EC 2.7.1.121), encoded by (A1SS_RS04275 or A1SS_RS21470) or (A1SS_RS21470 or A1SS_RS04275) or (A1SS_RS04275 or A1SS_RS21470) or A1SS_RS04270 or (A1SS_RS21470 or A1SS_RS04275) or A1SS_RS04265.
- Dihydroxyacetone phosphate -> methylglyoxal + hydrogenphosphate in the cytosol. Methylglyoxal Synthase (EC 4.2.3.3), encoded by A1SS_RS06045 or WP_001295939.1.
- Water + (S)-lactaldehyde + Nicotinamide adenine dinucleotide -> 2 proton + L-lactate + Nicotinamide adenine dinucleotide - reduced in the cytosol. Lactaldehyde Dehydrogenase (EC 1.2.1.22), encoded by A1SS_RS12405 or A1SS_RS03265.
- L-lactate -> Acetaldehyde + Formate in the cytosol. S lactate acetaldehyde lyase formate forming, encoded by A1SS_RS21205.
- 2 Ferricytochrome c + L-lactate -> 2 Ferrocytochrome C + 2 proton + Pyruvate in the cytosol. L-Lactate dehydrogenase, irreversible, encoded by A1SS_RS12315.
- L-lactate + Ubiquinone-8 -> Pyruvate + Ubiquinol-8 in the cytosol. L-Lactate dehydrogenase (ubiquinone) (EC 1.1.2.3), encoded by A1SS_RS12315.
- L-lactate + Menaquinone 8 -> Menaquinol 8 + Pyruvate in the cytosol. L-Lactate dehydrogenase (menaquinone) (EC 1.1.2.3), encoded by A1SS_RS12315.
- glycolaldehyde + proton + Nicotinamide adenine dinucleotide - reduced <-> 1,2-Ethanediol + Nicotinamide adenine dinucleotide in the cytosol. Lactaldehyde reductase (glycolaldehyde), encoded by A1SS_RS16510 or WP_001350150.1.
- L-malate + Nicotinamide adenine dinucleotide phosphate -> Carbon dioxide + Nicotinamide adenine dinucleotide phosphate - reduced + Pyruvate in the cytosol. Malic Enzyme (NADP) (EC 1.1.1.40), encoded by A1SS_RS17900 or WP_000342651.1.
- Carbon dioxide + Water + Phosphoenolpyruvate -> proton + Oxaloacetate + hydrogenphosphate in the cytosol. phosphoenolpyruvate carboxylase (EC 4.1.1.31), encoded by WP_001005579.1 or A1SS_RS10230.

Subsystem: Pyruvate metabolism